MetaCyc:heme b biosynthesis I (aerobic) in Arabidopsis thaliana
Subsystem of Model Exported from COBRA Toolbox (emilpaulitz/PCM), a genome-scale metabolic model of Arabidopsis thaliana. It holds 4 reactions and 20 genes.

1. protoporphyrinogen-IX:oxygen oxidoreductase (R03222), EC 1.3.3.4
   3 O2, oxygen + Protoporphyrinogen_IX => 3 Hydrogen peroxide + Protoporphyrin  (chloroplast)
   Genes: PPOX [AT4G01690] or lcl_NC_003075.7_prot_NP_192078.1_352 or lcl_NC_003075.7_prot_NP_849283.1_353 or lcl_NC_003076.8_prot_NP_001190307.1_2392 or lcl_NC_003076.8_prot_NP_001331494.1_2394 or lcl_NC_003076.8_prot_NP_001331495.1_2391 or lcl_NC_003076.8_prot_NP_001331496.1_2395 or lcl_NC_003076.8_prot_NP_196926.2_2393
   Rhea 25576, 25577; KEGG R03222; MetaNetX MNXR195547

2. protoheme ferro-lyase (protoporphyrin-forming) (R00310), EC 4.98.1.1
   Protoporphyrin + Fe2+ <=> 2 H+, proton + Heme  (chloroplast)
   Genes: FC1 [At5g26030] or FC2 [At2g30390]
   Rhea 22584, 22585; KEGG R00310; MetaNetX MNXR99471

3. uroporphyrinogen III decarboxylase d0 (UPPD_h), EC 4.1.1.37
   4 H+, proton + Uroporphyrinogen_III => 4 CO2, carbon dioxide + Coproporphyrinogen_III  (chloroplast)
   Genes: HEME2 [AT2G40490] or HEME1 [AT3G14930] or lcl_NC_003071.7_prot_NP_181581.1_6068 or lcl_NC_003074.8_prot_NP_566495.1_2753 or lcl_NC_003074.8_prot_NP_850587.1_2754 or lcl_NC_003074.8_prot_NP_974316.1_2755
   Rhea 19865, 19866; KEGG R03197; MetaNetX MNXR105140

4. coproporphyrinogen III oxidase d0 (CPPGO_h), EC 1.3.3.3
   O2, oxygen + 2 H+, proton + Coproporphyrinogen_III => 2 H2O, water + 2 CO2, carbon dioxide + Protoporphyrinogen_IX  (chloroplast)
   Genes: LIN2 [AT1G03475] or hemf2 [AT4G03205] or lcl_NC_003070.9_prot_NP_171847.4_522 or lcl_NC_003075.7_prot_NP_567256.3_667
   Rhea 18257, 18258; KEGG R03220; MetaNetX MNXR96880